One subsystem of NT5021 (franciscozorrilla/melanie_screen_GEMs), a genome-scale metabolic model of an organism or community that the file does not name: 111 reactions and 28 genes.
The model file names no subsystems; reactions are grouped by the subsystem or pathway that their identifiers have in BiGG, VMH, KEGG or MetaCyc, so a group may be only a fragment of its pathway.

1. 3-oxoacyl-[acyl-carrier-protein] reductase (n-C4:0), EC 1.1.1.100
   Acetoacetyl-ACP + H+ + NADPH ⇌ (3R)-3-Hydroxyacyl-[acyl-carrier protein] + NADP+  (cytosol)
   Genes: NZ_AP021898_1_1062 or NZ_AP021898_1_240

2. 3-hydroxyacyl-[acyl-carrier-protein] dehydratase (n-C4:0), EC 4.2.1.58
   (3R)-3-Hydroxyacyl-[acyl-carrier protein] → But-2-enoyl-[acyl-carrier protein] + H2O  (cytosol)

3. Enoyl-[acyl-carrier-protein] reductase (NADH) (n-C4:0), EC 2.3.1.-
   But-2-enoyl-[acyl-carrier protein] + H+ + NADH → Butyryl-ACP (n-C4:0ACP) + NAD+  (cytosol)
   Genes: NZ_AP021898_1_1829

4. 3-oxoacyl-[acyl-carrier-protein] synthase (n-C6:0), EC 2.3.1.86
   Butyryl-ACP (n-C4:0ACP) + H+ + Malonyl-[acyl-carrier protein] → 3-Oxohexanoyl-[acyl-carrier protein] + Acyl carrier protein + CO2  (cytosol)
   Genes: NZ_AP021898_1_1446 or NZ_AP021898_1_694

5. 3-oxoacyl-[acyl-carrier-protein] reductase (n-C6:0), EC 2.3.1.86
   3-Oxohexanoyl-[acyl-carrier protein] + H+ + NADPH ⇌ (R)-3-Hydroxyhexanoyl-[acyl-carrier protein] + NADP+  (cytosol)
   Genes: NZ_AP021898_1_1062 or NZ_AP021898_1_240

6. 3-hydroxyacyl-[acyl-carrier-protein] dehydratase (n-C6:0), EC 4.2.1.59
   (R)-3-Hydroxyhexanoyl-[acyl-carrier protein] → H2O + Trans-Hex-2-enoyl-[acyl-carrier protein]  (cytosol)

7. Enoyl-[acyl-carrier-protein] reductase (NADH) (n-C6:0), EC 2.3.1.-
   H+ + NADH + Trans-Hex-2-enoyl-[acyl-carrier protein] → Hexanoyl-ACP (n-C6:0ACP) + NAD+  (cytosol)
   Genes: NZ_AP021898_1_1829

8. 3-oxoacyl-[acyl-carrier-protein] synthase (n-C8:0), EC 2.3.1.86
   H+ + Hexanoyl-ACP (n-C6:0ACP) + Malonyl-[acyl-carrier protein] → 3-Oxooctanoyl-[acyl-carrier protein] + Acyl carrier protein + CO2  (cytosol)
   Genes: NZ_AP021898_1_1446 or NZ_AP021898_1_694

9. 3-oxoacyl-[acyl-carrier-protein] reductase (n-C8:0), EC 2.3.1.86
   3-Oxooctanoyl-[acyl-carrier protein] + H+ + NADPH ⇌ (R)-3-Hydroxyoctanoyl-[acyl-carrier protein] + NADP+  (cytosol)
   Genes: NZ_AP021898_1_1062 or NZ_AP021898_1_240

10. 3-hydroxyacyl-[acyl-carrier-protein] dehydratase (n-C8:0), EC 4.2.1.59
   (R)-3-Hydroxyoctanoyl-[acyl-carrier protein] → H2O + Trans-Oct-2-enoyl-[acyl-carrier protein]  (cytosol)

11. Enoyl-[acyl-carrier-protein] reductase (NADH) (n-C8:0), EC 2.3.1.-
   H+ + NADH + Trans-Oct-2-enoyl-[acyl-carrier protein] → NAD+ + Octanoyl-ACP (n-C8:0ACP)  (cytosol)
   Genes: NZ_AP021898_1_1829

12. 3-oxoacyl-[acyl-carrier-protein] synthase (n-C10:0), EC 2.3.1.86
   H+ + Malonyl-[acyl-carrier protein] + Octanoyl-ACP (n-C8:0ACP) → 3-Oxodecanoyl-[acyl-carrier protein] + Acyl carrier protein + CO2  (cytosol)
   Genes: NZ_AP021898_1_1446 or NZ_AP021898_1_694

13. 3-oxoacyl-[acyl-carrier-protein] reductase (n-C10:0), EC 2.3.1.86
   3-Oxodecanoyl-[acyl-carrier protein] + H+ + NADPH ⇌ (R)-3-Hydroxydecanoyl-[acyl-carrier protein] + NADP+  (cytosol)
   Genes: NZ_AP021898_1_1062 or NZ_AP021898_1_240

14. 3-hydroxyacyl-[acyl-carrier-protein] dehydratase (n-C10:0), EC 4.2.1.59
   (R)-3-Hydroxydecanoyl-[acyl-carrier protein] → H2O + Trans-Dec-2-enoyl-[acyl-carrier protein]  (cytosol)

15. Enoyl-[acyl-carrier-protein] reductase (NADH) (n-C10:0), EC 2.3.1.-
   H+ + NADH + Trans-Dec-2-enoyl-[acyl-carrier protein] → Decanoyl-ACP (n-C10:0ACP) + NAD+  (cytosol)
   Genes: NZ_AP021898_1_1829

16. 3-oxoacyl-[acyl-carrier-protein] synthase (n-C12:0), EC 2.3.1.86
   Decanoyl-ACP (n-C10:0ACP) + H+ + Malonyl-[acyl-carrier protein] → 3-Oxododecanoyl-[acyl-carrier protein] + Acyl carrier protein + CO2  (cytosol)
   Genes: NZ_AP021898_1_1446 or NZ_AP021898_1_694

17. 3-oxoacyl-[acyl-carrier-protein] reductase (n-C12:0), EC 2.3.1.86
   3-Oxododecanoyl-[acyl-carrier protein] + H+ + NADPH ⇌ (R)-3-Hydroxydodecanoyl-[acyl-carrier protein] + NADP+  (cytosol)
   Genes: NZ_AP021898_1_1062 or NZ_AP021898_1_240

18. 3-hydroxyacyl-[acyl-carrier-protein] dehydratase (n-C12:0), EC 4.2.1.59
   (R)-3-Hydroxydodecanoyl-[acyl-carrier protein] → H2O + Trans-Dodec-2-enoyl-[acyl-carrier protein]  (cytosol)

19. Enoyl-[acyl-carrier-protein] reductase (NADH) (n-C12:0), EC 2.3.1.-
   H+ + NADH + Trans-Dodec-2-enoyl-[acyl-carrier protein] → Dodecanoyl-ACP (n-C12:0ACP) + NAD+  (cytosol)
   Genes: NZ_AP021898_1_1829

20. 3-oxoacyl-[acyl-carrier-protein] synthase (n-C14:0), EC 2.3.1.86
   Dodecanoyl-ACP (n-C12:0ACP) + H+ + Malonyl-[acyl-carrier protein] → 3-Oxotetradecanoyl-[acyl-carrier protein] + Acyl carrier protein + CO2  (cytosol)
   Genes: NZ_AP021898_1_1446 or NZ_AP021898_1_694

21. 3-oxoacyl-[acyl-carrier-protein] reductase (n-C14:0), EC 2.3.1.86
   3-Oxotetradecanoyl-[acyl-carrier protein] + H+ + NADPH ⇌ (R)-3-Hydroxytetradecanoyl-[acyl-carrier protein] + NADP+  (cytosol)
   Genes: NZ_AP021898_1_1062 or NZ_AP021898_1_240

22. 3-hydroxyacyl-[acyl-carrier-protein] dehydratase (n-C14:0), EC 4.2.1.59
   (R)-3-Hydroxytetradecanoyl-[acyl-carrier protein] → H2O + Trans-Tetradec-2-enoyl-[acyl-carrier protein]  (cytosol)

23. Enoyl-[acyl-carrier-protein] reductase (NADH) (n-C14:0), EC 2.3.1.-
   H+ + NADH + Trans-Tetradec-2-enoyl-[acyl-carrier protein] → Myristoyl-ACP (n-C14:0ACP) + NAD+  (cytosol)
   Genes: NZ_AP021898_1_1829

24. 3-oxoacyl-[acyl-carrier-protein] synthase (n-C16:0), EC 2.3.1.86
   H+ + Malonyl-[acyl-carrier protein] + Myristoyl-ACP (n-C14:0ACP) → 3-Oxohexadecanoyl-[acyl-carrier protein] + Acyl carrier protein + CO2  (cytosol)
   Genes: NZ_AP021898_1_1446 or NZ_AP021898_1_694

25. 3-oxoacyl-[acyl-carrier-protein] reductase (n-C16:0), EC 2.3.1.86
   3-Oxohexadecanoyl-[acyl-carrier protein] + H+ + NADPH ⇌ R-3-hydroxypalmitoyl-[acyl-carrier protein] + NADP+  (cytosol)
   Genes: NZ_AP021898_1_1062 or NZ_AP021898_1_240

26. 3-hydroxyacyl-[acyl-carrier-protein] dehydratase (n-C16:0), EC 4.2.1.59
   R-3-hydroxypalmitoyl-[acyl-carrier protein] → H2O + Trans-Hexadec-2-enoyl-[acyl-carrier protein]  (cytosol)

27. Enoyl-[acyl-carrier-protein] reductase (NADH) (n-C16:0), EC 1.3.1.9
   H+ + NADH + Trans-Hexadec-2-enoyl-[acyl-carrier protein] → NAD+ + Palmitoyl-ACP (n-C16:0ACP)  (cytosol)
   Genes: NZ_AP021898_1_1829

28. 3-oxoacyl-[acyl-carrier-protein] synthase (n-C18:0), EC 2.3.1.41
   H+ + Malonyl-[acyl-carrier protein] + Palmitoyl-ACP (n-C16:0ACP) → 3-Oxooctadecanoyl-[acyl-carrier protein] + Acyl carrier protein + CO2  (cytosol)
   Genes: NZ_AP021898_1_1446 or NZ_AP021898_1_694

29. 3-oxoacyl-[acyl-carrier-protein] reductase (n-C18:0), EC 1.1.1.100
   3-Oxooctadecanoyl-[acyl-carrier protein] + H+ + NADPH ⇌ (R)-3-Hydroxyoctadecanoyl-[acyl-carrier protein] + NADP+  (cytosol)
   Genes: NZ_AP021898_1_1062 or NZ_AP021898_1_240

30. 3-hydroxyacyl-[acyl-carrier-protein] dehydratase (n-C18:0), EC 4.2.1.61
   (R)-3-Hydroxyoctadecanoyl-[acyl-carrier protein] → H2O + Trans-octadec-2-enoyl-[acyl-carrier protein]  (cytosol)

31. Enoyl-[acyl-carrier-protein] reductase (NADH) (n-C18:0), EC 1.3.1.9
   H+ + NADH + Trans-octadec-2-enoyl-[acyl-carrier protein] → NAD+ + Octadecanoyl-ACP (n-C18:0ACP)  (cytosol)
   Genes: NZ_AP021898_1_1829

32. Enoyl-[acyl-carrier-protein] reductase (NADPH) (n-C18:0), EC 1.3.1.10
   H+ + NADPH + Trans-octadec-2-enoyl-[acyl-carrier protein] → NADP+ + Octadecanoyl-ACP (n-C18:0ACP)  (cytosol)
   Genes: NZ_AP021898_1_1829

33. Acyl-[acyl-carrier-protein] synthetase (n-C14:0), EC 6.2.1.20
   Acyl carrier protein + ATP + Tetradecanoate (n-C14:0) → AMP + Myristoyl-ACP (n-C14:0ACP) + Diphosphate  (cytosol)
   Genes: NZ_AP021898_1_1906 or NZ_AP021898_1_650 or NZ_AP021898_1_726

34. Acyl-[acyl-carrier-protein] synthetase  (n-C14:1), EC 6.2.1.20
   Acyl carrier protein + ATP + Tetradecenoate (n-C14:1) → AMP + Diphosphate + Cis-tetradec-7-enoyl-[acyl-carrier protein] (n-C14:1)  (cytosol)
   Genes: NZ_AP021898_1_1906 or NZ_AP021898_1_650 or NZ_AP021898_1_726

35. 3-oxoacyl-[acyl-carrier-protein] synthase (n-C16:1), EC 2.3.1.41
   H+ + Malonyl-[acyl-carrier protein] + Cis-tetradec-7-enoyl-[acyl-carrier protein] (n-C14:1) → 3-oxo-cis-palm-9-eoyl-[acyl-carrier protein] + Acyl carrier protein + CO2  (cytosol)
   Genes: NZ_AP021898_1_1446 or NZ_AP021898_1_694

36. 3-oxoacyl-[acyl-carrier-protein] reductase (n-C16:1), EC 1.1.1.100
   3-oxo-cis-palm-9-eoyl-[acyl-carrier protein] + H+ + NADPH → (R)-3-hydroxy-cis-palm-9-eoyl-[acyl-carrier protein] + NADP+  (cytosol)
   Genes: NZ_AP021898_1_1062 or NZ_AP021898_1_240

37. 3-hydroxyacyl-[acyl-carrier-protein] dehydratase (n-C16:1), EC 4.2.1.61
   (R)-3-hydroxy-cis-palm-9-eoyl-[acyl-carrier protein] → H2O + Trans-3-cis-9-palmitoleoyl-[acyl-carrier protein]  (cytosol)

38. Enoyl-[acyl-carrier-protein] reductase (NADH) (n-C16:1), EC 1.3.1.9
   H+ + NADH + Trans-3-cis-9-palmitoleoyl-[acyl-carrier protein] → Cis-hexadec-9-enoyl-[acyl-carrier protein] (n-C16:1) + NAD+  (cytosol)
   Genes: NZ_AP021898_1_1829

39. 3-oxoacyl-[acyl-carrier-protein] synthase (n-C18:1), EC 2.3.1.179
   H+ + Cis-hexadec-9-enoyl-[acyl-carrier protein] (n-C16:1) + Malonyl-[acyl-carrier protein] → 3-oxo-cis-vacc-11-enoyl-[acyl-carrier protein] + Acyl carrier protein + CO2  (cytosol)
   Genes: NZ_AP021898_1_1446 or NZ_AP021898_1_694

40. 3-oxoacyl-[acyl-carrier-protein] reductase (n-C18:1), EC 1.1.1.100
   3-oxo-cis-vacc-11-enoyl-[acyl-carrier protein] + H+ + NADPH → (R)-3-hydroxy-cis-vacc-11-enoyl-[acyl-carrier protein] + NADP+  (cytosol)
   Genes: NZ_AP021898_1_1062 or NZ_AP021898_1_240

41. 3-hydroxyacyl-[acyl-carrier-protein] dehydratase (n-C18:1), EC 4.2.1.61
   (R)-3-hydroxy-cis-vacc-11-enoyl-[acyl-carrier protein] → H2O + Trans-3-cis-11-vacceoyl-[acyl-carrier protein]  (cytosol)

42. Enoyl-[acyl-carrier-protein] reductase (NADH) (n-C18:1), EC 1.3.1.9
   H+ + NADH + Trans-3-cis-11-vacceoyl-[acyl-carrier protein] → NAD+ + Cis-octadec-11-enoyl-[acyl-carrier protein] (n-C18:1)  (cytosol)
   Genes: NZ_AP021898_1_1829

43. Enoyl-[acyl-carrier-protein] reductase (NADPH) (n-C18:1), EC 1.3.1.10
   H+ + NADPH + Trans-3-cis-11-vacceoyl-[acyl-carrier protein] → NADP+ + Cis-octadec-11-enoyl-[acyl-carrier protein] (n-C18:1)  (cytosol)
   Genes: NZ_AP021898_1_1829

44. Acyl-[acyl-carrier-protein] synthetase  (n-C16:0), EC 6.2.1.20
   Acyl carrier protein + ATP + Hexadecanoate (n-C16:0) → AMP + Palmitoyl-ACP (n-C16:0ACP) + Diphosphate  (cytosol)
   Genes: NZ_AP021898_1_1906 or NZ_AP021898_1_650 or NZ_AP021898_1_726

45. Acyl-[acyl-carrier-protein] synthetase  (n-C16:1)
   Acyl carrier protein + ATP + Hexadecenoate (n-C16:1) → AMP + Cis-hexadec-9-enoyl-[acyl-carrier protein] (n-C16:1) + Diphosphate  (cytosol)
   Genes: NZ_AP021898_1_1906 or NZ_AP021898_1_650 or NZ_AP021898_1_726

46. Acyl-[acyl-carrier-protein] synthetase  (n-C18:1)
   Acyl carrier protein + ATP + Octadecenoate (n-C18:1) → AMP + Cis-octadec-11-enoyl-[acyl-carrier protein] (n-C18:1) + Diphosphate  (cytosol)
   Genes: NZ_AP021898_1_1906 or NZ_AP021898_1_650 or NZ_AP021898_1_726

47. Acyl-[acyl-carrier-protein] synthetase  (n-C18:0), EC 6.2.1.20
   Acyl carrier protein + ATP + Octadecanoate (n-C18:0) → AMP + Octadecanoyl-ACP (n-C18:0ACP) + Diphosphate  (cytosol)
   Genes: NZ_AP021898_1_1906 or NZ_AP021898_1_650 or NZ_AP021898_1_726

48. Acyl-[acyl-carrier-protein] synthetase  (n-C12:0), EC 6.2.1.
   Acyl carrier protein + ATP + Dodecanoate (n-C12:0) → AMP + Dodecanoyl-ACP (n-C12:0ACP) + Diphosphate  (cytosol)
   Genes: NZ_AP021898_1_1906 or NZ_AP021898_1_650 or NZ_AP021898_1_726

49. Acyl-[acyl-carrier-protein] synthetase  (n-C10:0), EC 6.2.1.20
   Acyl carrier protein + ATP + Decanoate (n-C10:0) → AMP + Decanoyl-ACP (n-C10:0ACP) + Diphosphate  (cytosol)
   Genes: NZ_AP021898_1_1906 or NZ_AP021898_1_650 or NZ_AP021898_1_726

50. Fatty-acyl-ACP hydrolase, EC 3.1.2.21
   Decanoyl-ACP (n-C10:0ACP) + H2O → Acyl carrier protein + Decanoate (n-C10:0) + H+  (cytosol)

51. Acyl-[acyl-carrier-protein] synthetase  (n-C8:0), EC 6.2.1.
   Acyl carrier protein + ATP + Octanoate (n-C8:0) → AMP + Octanoyl-ACP (n-C8:0ACP) + Diphosphate  (cytosol)
   Genes: NZ_AP021898_1_1906 or NZ_AP021898_1_650 or NZ_AP021898_1_726

52. Fatty-acyl-ACP hydrolase, EC 3.1.2.21
   H2O + Octanoyl-ACP (n-C8:0ACP) → Acyl carrier protein + H+ + Octanoate (n-C8:0)  (cytosol)

53. Enoyl-[acyl-carrier-protein] reductase (NADPH) (n-C16:1), EC 1.3.1.10
   H+ + NADPH + Trans-3-cis-9-palmitoleoyl-[acyl-carrier protein] → Cis-hexadec-9-enoyl-[acyl-carrier protein] (n-C16:1) + NADP+  (cytosol)
   Genes: NZ_AP021898_1_1829

54. Enoyl-[acyl-carrier-protein] reductase (NADPH) (n-C16:0), EC 1.3.1.10
   H+ + NADPH + Trans-Hexadec-2-enoyl-[acyl-carrier protein] → NADP+ + Palmitoyl-ACP (n-C16:0ACP)  (cytosol)
   Genes: NZ_AP021898_1_1829

55. Enoyl-[acyl-carrier-protein] reductase (NADPH) (n-C14:0), EC 2.3.1.86
   H+ + NADPH + Trans-Tetradec-2-enoyl-[acyl-carrier protein] → Myristoyl-ACP (n-C14:0ACP) + NADP+  (cytosol)
   Genes: NZ_AP021898_1_1829

56. Enoyl-[acyl-carrier-protein] reductase (NADPH) (n-C12:0), EC 2.3.1.86
   H+ + NADPH + Trans-Dodec-2-enoyl-[acyl-carrier protein] → Dodecanoyl-ACP (n-C12:0ACP) + NADP+  (cytosol)
   Genes: NZ_AP021898_1_1829

57. Enoyl-[acyl-carrier-protein] reductase (NADPH) (n-C10:0), EC 2.3.1.86
   H+ + NADPH + Trans-Dec-2-enoyl-[acyl-carrier protein] → Decanoyl-ACP (n-C10:0ACP) + NADP+  (cytosol)
   Genes: NZ_AP021898_1_1829

58. Trans-2-decenoyl-ACP isomerase
   Trans-Dec-2-enoyl-[acyl-carrier protein] ⇌ Cis-dec-3-enoyl-[acyl-carrier protein] (n-C10:1)  (cytosol)

59. 3-oxoacyl-[acyl-carrier-protein] synthase (n-C12:1), EC 2.3.1.41
   Cis-dec-3-enoyl-[acyl-carrier protein] (n-C10:1) + H+ + Malonyl-[acyl-carrier protein] → 3-oxo-cis-dodec-5-enoyl-[acyl-carrier protein] + Acyl carrier protein + CO2  (cytosol)
   Genes: NZ_AP021898_1_1446 or NZ_AP021898_1_694

60. 3-oxoacyl-[acyl-carrier-protein] reductase (n-C12:1), EC 1.1.1.100
   3-oxo-cis-dodec-5-enoyl-[acyl-carrier protein] + H+ + NADPH → (R)-3-hydroxy-cis-dodec-5-enoyl-[acyl-carrier protein] + NADP+  (cytosol)
   Genes: NZ_AP021898_1_1062 or NZ_AP021898_1_240

61. 3-hydroxyacyl-[acyl-carrier-protein] dehydratase (n-C12:1), EC 4.2.1.61
   (R)-3-hydroxy-cis-dodec-5-enoyl-[acyl-carrier protein] → H2O + Trans-3-cis-5-dodecenoyl-[acyl-carrier protein]  (cytosol)

62. Enoyl-[acyl-carrier-protein] reductase (NADH) (n-C12:1), EC 1.3.1.9
   H+ + NADH + Trans-3-cis-5-dodecenoyl-[acyl-carrier protein] → Cis-dodec-5-enoyl-[acyl-carrier protein] (n-C12:1) + NAD+  (cytosol)
   Genes: NZ_AP021898_1_1829

63. 3-oxoacyl-[acyl-carrier-protein] synthase (n-C14:1), EC 2.3.1.41
   Cis-dodec-5-enoyl-[acyl-carrier protein] (n-C12:1) + H+ + Malonyl-[acyl-carrier protein] → 3-oxo-cis-myristol-7-eoyl-[acyl-carrier protein] + Acyl carrier protein + CO2  (cytosol)
   Genes: NZ_AP021898_1_1446 or NZ_AP021898_1_694

64. 3-oxoacyl-[acyl-carrier-protein] reductase (n-C14:1), EC 1.1.1.100
   3-oxo-cis-myristol-7-eoyl-[acyl-carrier protein] + H+ + NADPH → (R)-3-hydroxy-cis-myristol-7-eoyl-[acyl-carrier protein] + NADP+  (cytosol)
   Genes: NZ_AP021898_1_1062 or NZ_AP021898_1_240

65. 3-hydroxyacyl-[acyl-carrier-protein] dehydratase (n-C14:1), EC 4.2.1.61
   (R)-3-hydroxy-cis-myristol-7-eoyl-[acyl-carrier protein] → H2O + Trans-3-cis-7-myristoleoyl-[acyl-carrier protein]  (cytosol)

66. Enoyl-[acyl-carrier-protein] reductase (NADH) (n-C14:1), EC 1.3.1.9
   H+ + NADH + Trans-3-cis-7-myristoleoyl-[acyl-carrier protein] → NAD+ + Cis-tetradec-7-enoyl-[acyl-carrier protein] (n-C14:1)  (cytosol)
   Genes: NZ_AP021898_1_1829

67. Enoyl-[acyl-carrier-protein] reductase (NADPH) (n-C14:1), EC 1.3.1.10
   H+ + NADPH + Trans-3-cis-7-myristoleoyl-[acyl-carrier protein] → NADP+ + Cis-tetradec-7-enoyl-[acyl-carrier protein] (n-C14:1)  (cytosol)
   Genes: NZ_AP021898_1_1829

68. Enoyl-[acyl-carrier-protein] reductase (NADPH) (n-C12:1), EC 1.3.1.10
   H+ + NADPH + Trans-3-cis-5-dodecenoyl-[acyl-carrier protein] → Cis-dodec-5-enoyl-[acyl-carrier protein] (n-C12:1) + NADP+  (cytosol)
   Genes: NZ_AP021898_1_1829

69. Enoyl-[acyl-carrier-protein] reductase (NADPH) (n-C8:0), EC 2.3.1.86
   H+ + NADPH + Trans-Oct-2-enoyl-[acyl-carrier protein] → NADP+ + Octanoyl-ACP (n-C8:0ACP)  (cytosol)
   Genes: NZ_AP021898_1_1829

70. Enoyl-[acyl-carrier-protein] reductase (NADPH) (n-C6:0), EC 2.3.1.86
   H+ + NADPH + Trans-Hex-2-enoyl-[acyl-carrier protein] → Hexanoyl-ACP (n-C6:0ACP) + NADP+  (cytosol)
   Genes: NZ_AP021898_1_1829

71. Enoyl-[acyl-carrier-protein] reductase (NADPH) (n-C4:0), EC 2.3.1.86
   But-2-enoyl-[acyl-carrier protein] + H+ + NADPH → Butyryl-ACP (n-C4:0ACP) + NADP+  (cytosol)
   Genes: NZ_AP021898_1_1829

72. D-alanine-D-alanine ligase (reversible), EC 6.3.2.4
   2 D-Alanine + ATP ⇌ ADP + D-Alanyl-D-alanine + H+ + Phosphate  (cytosol)
   Genes: NZ_AP021898_1_1040 or NZ_AP021898_1_974

73. UDP-N-acetylmuramoyl-L-alanyl-D-glutamyl-meso-2,6-diaminopimeloyl-D-alanyl-D-alanine synthetase, EC 6.3.2.10
   D-Alanyl-D-alanine + ATP + UDP-N-acetylmuramoyl-L-alanyl-D-gamma-glutamyl-meso-2,6-diaminopimelate → ADP + H+ + Phosphate + UDP-N-acetylmuramoyl-L-alanyl-D-glutamyl-meso-2,6-diaminopimeloyl-D-alanyl-D-alanine  (cytosol)
   Genes: NZ_AP021898_1_1047

74. Phospho-N-acetylmuramoyl-pentapeptide-transferase (meso-2,6-diaminopimelate), EC 2.7.8.13
   Undecaprenyl phosphate + UDP-N-acetylmuramoyl-L-alanyl-D-glutamyl-meso-2,6-diaminopimeloyl-D-alanyl-D-alanine → Undecaprenyl-diphospho-N-acetylmuramoyl-L-alanyl-D-glutamyl-meso-2,6-diaminopimeloyl-D-alanyl-D-alanine + UMP  (cytosol)
   Genes: NZ_AP021898_1_1046

75. UDP-N-acetylglucosamine-N-acetylmuramyl-(pentapeptide)pyrophosphoryl-undecaprenol N-acetylglucosamine transferase, EC 2.4.1.227
   UDP-N-acetyl-D-glucosamine + Undecaprenyl-diphospho-N-acetylmuramoyl-L-alanyl-D-glutamyl-meso-2,6-diaminopimeloyl-D-alanyl-D-alanine → H+ + Undecaprenyl-diphospho-N-acetylmuramoyl-(N-acetylglucosamine)-L-ala-D-glu-meso-2,6-diaminopimeloyl-D-ala-D-ala + UDP  (cytosol)
   Genes: NZ_AP021898_1_1042

76. Fatty-acid-CoA ligase (tetradecanoate transport via vectoral Co-A coupling)
   ATP [cytosol] + CoA [cytosol] + H+ [periplasm] + Tetradecanoate (n-C14:0) [periplasm] → AMP [cytosol] + H+ [cytosol] + Diphosphate [cytosol] + Tetradecanoyl-CoA (n-C14:0CoA) [cytosol]

77. Fatty-acid-CoA thioesterase (tetradecanoate), EC 3.1.2.2
   H2O + Tetradecanoyl-CoA (n-C14:0CoA) → CoA + H+ + Tetradecanoate (n-C14:0)  (cytosol)
   Genes: NZ_AP021898_1_930

78. Fatty-acid-CoA ligase (tetradecenoate transport via vectoral Co-A coupling)
   ATP [cytosol] + CoA [cytosol] + H+ [periplasm] + Tetradecenoate (n-C14:1) [periplasm] → AMP [cytosol] + H+ [cytosol] + Diphosphate [cytosol] + Tetradecenoyl-CoA (n-C14:1CoA) [cytosol]

79. Fatty-acid-CoA thioesterase (tetradecenoate)
   H2O + Tetradecenoyl-CoA (n-C14:1CoA) → CoA + H+ + Tetradecenoate (n-C14:1)  (cytosol)

80. Fatty-acid-CoA ligase (hexadecanoate transport via vectoral Co-A coupling)
   ATP [cytosol] + CoA [cytosol] + H+ [periplasm] + Hexadecanoate (n-C16:0) [periplasm] → AMP [cytosol] + H+ [cytosol] + Palmitoyl-CoA (n-C16:0CoA) [cytosol] + Diphosphate [cytosol]

81. Fatty-acid-CoA thioesterase (hexadecanoate), EC 3.1.2.22
   H2O + Palmitoyl-CoA (n-C16:0CoA) → CoA + H+ + Hexadecanoate (n-C16:0)  (cytosol)
   Genes: NZ_AP021898_1_930

82. Fatty-acid-CoA ligase (hexadecenoate transport via vectoral Co-A coupling)
   ATP [cytosol] + CoA [cytosol] + H+ [periplasm] + Hexadecenoate (n-C16:1) [periplasm] → AMP [cytosol] + H+ [cytosol] + Hexadecenoyl-CoA (n-C16:1CoA) [cytosol] + Diphosphate [cytosol]

83. Fatty-acid-CoA thioesterase (hexadecenoate)
   H2O + Hexadecenoyl-CoA (n-C16:1CoA) → CoA + H+ + Hexadecenoate (n-C16:1)  (cytosol)
   Genes: NZ_AP021898_1_930

84. Glucosamine-1-phosphate N-acetyltransferase, EC 2.3.1.157
   Acetyl-CoA + D-Glucosamine 1-phosphate → N-Acetyl-D-glucosamine 1-phosphate + CoA + H+  (cytosol)
   Genes: NZ_AP021898_1_890

85. UDP-N-acetylglucosamine diphosphorylase, EC 2.7.7.23
   N-Acetyl-D-glucosamine 1-phosphate + H+ + UTP → Diphosphate + UDP-N-acetyl-D-glucosamine  (cytosol)
   Genes: NZ_AP021898_1_890

86. UDP-N-acetylglucosamine 1-carboxyvinyltransferase, EC 2.5.1.7
   Phosphoenolpyruvate + UDP-N-acetyl-D-glucosamine → Phosphate + UDP-N-acetyl-3-O-(1-carboxyvinyl)-D-glucosamine  (cytosol)
   Genes: NZ_AP021898_1_2081

87. UDP-N-acetylenolpyruvoylglucosamine reductase, EC 1.3.1.98
   H+ + NADPH + UDP-N-acetyl-3-O-(1-carboxyvinyl)-D-glucosamine → NADP+ + UDP-N-acetylmuramate  (cytosol)

88. UDP-N-acetylmuramoyl-L-alanine synthetase, EC 6.3.2.8
   L-Alanine + ATP + UDP-N-acetylmuramate → ADP + H+ + Phosphate + UDP-N-acetylmuramoyl-L-alanine  (cytosol)
   Genes: NZ_AP021898_1_1041

89. UDP-N-acetylmuramoyl-L-alanyl-D-glutamate synthetase, EC 6.3.2.9
   ATP + D-Glutamate + UDP-N-acetylmuramoyl-L-alanine → ADP + H+ + Phosphate + UDP-N-acetylmuramoyl-L-alanyl-D-glutamate  (cytosol)
   Genes: NZ_AP021898_1_1045

90. UDP-N-acetylmuramoyl-L-alanyl-D-glutamyl-meso-2,6-diaminopimelate synthetase, EC 6.3.2.13
   Meso-2,6-Diaminoheptanedioate + ATP + UDP-N-acetylmuramoyl-L-alanyl-D-glutamate → ADP + H+ + Phosphate + UDP-N-acetylmuramoyl-L-alanyl-D-gamma-glutamyl-meso-2,6-diaminopimelate  (cytosol)
   Genes: NZ_AP021898_1_1048

91. Alpha-D-glucose cytidylyltransferase, EC 2.7.7.33
   CTP + D-Glucose 1-phosphate + H+ ⇌ Diphosphate + CDP-glucose  (cytosol)

92. CDP glucose 4 6 dehydratase, EC 4.2.1.45
   CDP-glucose → H2O + CDP-4-dehydro-6-deoxy-D-glucose  (cytosol)

93. CDP 4 dehydro 6 deoxyglucose reductase
   H+ + NADH + CDP-4-dehydro-6-deoxy-D-glucose → H2O + NAD+ + CDP-4-dehydro-3-6-dideoxy-D-glucose  (cytosol)

94. CDP abequose synthase
   H+ + NADH + CDP-4-dehydro-3-6-dideoxy-D-glucose → NAD+ + CDP-abequose  (cytosol)

95. Abequosyl transferase
   CDP-abequose + Undecaprenyl diphosphate galactose-rhamnose-mannose → CDP + H+ + Undecaprenyl diphosphate galactose-rhamnose-mannose-abequose  (cytosol)

96. O-antigen Acetyl-Transferase
   Acetyl-CoA + Undecaprenyl diphosphate galactose-rhamnose-mannose-abequose → CoA + Undecaprenyl diphosphate galactose-rhamnose-mannose-abequose-acetyl  (cytosol)

97. Glucose-1-phosphate thymidylyltransferase, EC 2.7.7.24
   DTTP + D-Glucose 1-phosphate + H+ → DTDPglucose + Diphosphate  (cytosol)
   Genes: NZ_AP021898_1_218

98. DTDPglucose 4,6-dehydratase, EC 4.2.1.46
   DTDPglucose → DTDP-4-dehydro-6-deoxy-D-glucose + H2O  (cytosol)
   Genes: NZ_AP021898_1_1251 or NZ_AP021898_1_219

99. DTDP-4-dehydrorhamnose 3,5-epimerase, EC 5.1.3.13
   DTDP-4-dehydro-6-deoxy-D-glucose → DTDP-4-dehydro-6-deoxy-L-mannose  (cytosol)

100. DTDP-4-dehydrorhamnose reductase, EC 1.1.1.133
   DTDP-4-dehydro-6-deoxy-L-mannose + H+ + NADPH → DTDP-L-rhamnose + NADP+  (cytosol)
   Genes: NZ_AP021898_1_2003

101. Rhamnosyl transferase
   DTDP-L-rhamnose + Undecaprenyl diphosphate galactose → DTDP + H+ + Undecaprenyl diphosphate galactose-rhamnose  (cytosol)

102. Mannosyl transferase
   GDP-D-mannose + Undecaprenyl diphosphate galactose-rhamnose → GDP + H+ + Undecaprenyl diphosphate galactose-rhamnose-mannose  (cytosol)

103. UTP-glucose-1-phosphate uridylyltransferase (irreversible), EC 2.7.7.9
   D-Glucose 1-phosphate + H+ + UTP → Diphosphate + UDPglucose  (cytosol)
   Genes: NZ_AP021898_1_1931

104. UDPglucose 6-dehydrogenase, EC 1.1.1.22
   H2O + 2 NAD+ + UDPglucose → 3 H+ + 2 NADH + UDP-D-glucuronate  (cytosol)
   Genes: NZ_AP021898_1_1508

105. Phosphoglucosamine mutase, EC 5.4.2.10
   D-Glucosamine 1-phosphate ⇌ D-Glucosamine 6-phosphate  (cytosol)

106. Undecaprenyl-diphosphatase
   H2O + Undecaprenyl diphosphate → H+ + Phosphate + Undecaprenyl phosphate  (cytosol)
   Genes: NZ_AP021898_1_2076

107. Undecaprenol-phosphate galactosephosphotransferase
   2 H+ + Undecaprenyl phosphate + UDPgalactose → UMP + Undecaprenyl diphosphate galactose  (cytosol)

108. Undecaprenyl phosphate 4-amino-4-deoxy L-arabinose synthase
   Undecaprenyl phosphate + Uridine 5''-diphospho-{beta}-4-deoxy-4-amino-L-arabinose → Undecaprenyl phosphate-4-amino-4-deoxy-L-arabinose + UDP  (cytosol)

109. Glutamine-fructose-6-phosphate transaminase, EC 2.6.1.16
   D-Fructose 6-phosphate + L-Glutamine → D-Glucosamine 6-phosphate + L-Glutamate  (cytosol)

110. GDP-mannose phyrophosphatase, EC 3.6.1.21
   GDP-D-mannose + H2O → GMP + 2 H+ + D-Mannose 1-phosphate  (cytosol)

111. Mannose-1-phosphate guanylyltransferase (GDP), EC 2.7.7.22
   GDP + H+ + D-Mannose 1-phosphate → GDP-D-mannose + Phosphate  (cytosol)
   Genes: NZ_AP021898_1_1268 or NZ_AP021898_1_2100

Genes: NZ_AP021898_1_1062, NZ_AP021898_1_240, NZ_AP021898_1_1446, NZ_AP021898_1_694, NZ_AP021898_1_1906, NZ_AP021898_1_650, NZ_AP021898_1_726, NZ_AP021898_1_1040, NZ_AP021898_1_974, NZ_AP021898_1_1829, NZ_AP021898_1_930, NZ_AP021898_1_890, NZ_AP021898_1_218, NZ_AP021898_1_1931, NZ_AP021898_1_1268, NZ_AP021898_1_2100, NZ_AP021898_1_1046, NZ_AP021898_1_2003, NZ_AP021898_1_1251, NZ_AP021898_1_219, NZ_AP021898_1_1048, NZ_AP021898_1_2081, NZ_AP021898_1_1042, NZ_AP021898_1_1045, NZ_AP021898_1_1041, NZ_AP021898_1_2076, NZ_AP021898_1_1508, NZ_AP021898_1_1047

Subsystem: Cell Envelope Biosynthesis